# Styrene degradation - Stutzerimonas stutzeri A1501
KEGG pathway psa00643
Organism: Stutzerimonas stutzeri A1501 (Prokaryotes > Bacteria > other Gammaproteobacteria > Stutzerimonas)
The steps and any description are KEGG's general ones. This genome's genes are matched to them by orthology.
Class: Metabolism > Xenobiotics biodegradation and metabolism

Reactions
- Homogentisate => 4-Maleylacetoacetate. Homogentisate + Oxygen <=> 4-Maleylacetoacetate (R02519, EC 1.13.11.5). Catalysed by homogentisate 1,2-dioxygenase: PST_0870.
- 4-Maleylacetoacetate <=> 4-Fumarylacetoacetate (R03181, EC 5.2.1.2). Catalysed by maleylacetoacetate isomerase: PST_0872.
- 4-Fumarylacetoacetate => Fumarate + Acetoacetate. Acetoacetate + Fumarate <=> 4-Fumarylacetoacetate + H2O (R01364, EC 3.7.1.2). Catalysed by fumarylacetoacetate (FAA) hydrolase: 2-keto-4-pentenoate hydratase (PST_0871).
- Acrylic acid => Propenoyl-CoA. Acetyl-CoA + Acrylic acid <=> Acetate + Propenoyl-CoA (R05509, EC 2.8.3.12). Catalysed by glutaconate CoA-transferase, subunit A: pcaI (PST_1254); glutaconate CoA-transferase, subunit B: pcaJ (PST_1255).

Compounds on the reference map, across all species
Fumarate; Acetoacetate; (S)-Lactate; Acrylic acid; Homogentisate; 2-Hydroxy-2,4-pentadienoate; Phenylacetaldehyde; Lactoyl-CoA; Propenoyl-CoA; 4-Maleylacetoacetate; 4-Fumarylacetoacetate; Acrylamide; Acrylonitrile; Styrene oxide; 2-Phenylacetamide; 3-Hydroxyphenylacetate; 2-Hydroxyphenylacetate; Styrene; Styrene-cis-2,3-dihydrodiol; 3-Vinylcatechol; Phenylacetic acid; 2-Hydroxy-6-oxoocta-2,4,7-trienoate; Phenylacetonitrile; (Z)-Phenylacetaldehyde oxime
